2-Oxocarboxylic acid metabolism - Salmonella enterica subsp. enterica serovar Bareilly
KEGG pathway seeb01210
Organism: Salmonella enterica subsp. enterica serovar Bareilly (Prokaryotes > Bacteria > Enterobacteria > Salmonella)
Projected from a reference pathway through KEGG orthologs, so not all of it need apply to this organism.
Class: Pathway map

2-Oxocarboxylic acids, also called 2-oxo acids and alpha-keto acids, are the most elementary set of metabolites that includes pyruvate (2-oxopropanoate), 2-oxobutanoate, oxaloacetate (2-oxosuccinate) and 2-oxoglutarate. This diagram illustrates the architecture of chain extension and modification reaction modules for 2-oxocarboxylic acids. The chain extension module RM001 is a tricarboxylic pathway where acetyl-CoA derived carbon is used to extend the chain length by one. The chain modification modules RM002 (including RM032) and RM033, together with a reductive amination step (RC00006 or RC00036), generate basic and branched-chain amino acids, respectively. The modification module RM030 is used in the biosynthesis of glucosinolates, a class of plant secondary metabolites, for conversion to oxime followed by addition of thio-glucose moiety. Furthermore, the chain extension from 2-oxoadipate to 2-oxosuberate is followed by coenzyme B biosynthesis in methonogenic archaea.

Valine/isoleucine biosynthesis, pyruvate => valine / 2-oxobutanoate => isoleucine (module M00019, complete in this genome):
1) Pyruvate => (S)-2-Acetolactate. (S)-2-Acetolactate + CO2 <=> 2 Pyruvate (R00226, EC 2.2.1.6). Catalysed by acetolactate synthase I/II/III large subunit: SEEB0189_000895, SEEB0189_018810, SEEB0189_022830; acetolactate synthase I/III small subunit: SEEB0189_000900, ilvH (SEEB0189_018805); acetolactate synthase II small subunit: ilvM (SEEB0189_022825).
2) (S)-2-Acetolactate <=> 3-Hydroxy-3-methyl-2-oxobutanoic acid (R05071, EC 1.1.1.86). Catalysed by ketol-acid reductoisomerase: SEEB0189_022790.
3) 3-Hydroxy-3-methyl-2-oxobutanoic acid => (R)-2,3-Dihydroxy-3-methylbutanoate. (R)-2,3-Dihydroxy-3-methylbutanoate + NADP+ <=> 3-Hydroxy-3-methyl-2-oxobutanoic acid + NADPH + H+ (R04440, EC 1.1.1.86). Catalysed by ketol-acid reductoisomerase: SEEB0189_022790.
Alternative to steps 2-3: (S)-2-Acetolactate => (R)-2,3-Dihydroxy-3-methylbutanoate. (R)-2,3-Dihydroxy-3-methylbutanoate + NADP+ <=> (S)-2-Acetolactate + NADPH + H+ (R04439, EC 1.1.1.86). Catalysed by ketol-acid reductoisomerase: SEEB0189_022790.
4) (R)-2,3-Dihydroxy-3-methylbutanoate => 3-Methyl-2-oxobutanoic acid. (R)-2,3-Dihydroxy-3-methylbutanoate <=> 3-Methyl-2-oxobutanoic acid + H2O (R04441, EC 4.2.1.9). Catalysed by dihydroxy-acid dehydratase: SEEB0189_002220, SEEB0189_022815.
5) 3-Methyl-2-oxobutanoic acid <=> L-Valine. L-Valine + 2-Oxoglutarate <=> 3-Methyl-2-oxobutanoic acid + L-Glutamate (R01214, EC 2.6.1.42). Catalysed by branched-chain amino acid aminotransferase: SEEB0189_022820.
6) New starting compound: 2-Oxobutanoate => (S)-2-Aceto-2-hydroxybutanoate. Pyruvate + 2-Oxobutanoate <=> (S)-2-Aceto-2-hydroxybutanoate + CO2 (R08648, EC 2.2.1.6). Catalysed by acetolactate synthase I/II/III large subunit: SEEB0189_000895, SEEB0189_018810, SEEB0189_022830; acetolactate synthase I/III small subunit: SEEB0189_000900, ilvH; acetolactate synthase II small subunit: ilvM.
7) (S)-2-Aceto-2-hydroxybutanoate <=> (R)-3-Hydroxy-3-methyl-2-oxopentanoate (R05069, EC 1.1.1.86). Catalysed by ketol-acid reductoisomerase: SEEB0189_022790.
8) (R)-3-Hydroxy-3-methyl-2-oxopentanoate => (R)-2,3-Dihydroxy-3-methylpentanoate. (R)-2,3-Dihydroxy-3-methylpentanoate + NADP+ <=> (R)-3-Hydroxy-3-methyl-2-oxopentanoate + NADPH + H+ (R05068, EC 1.1.1.86). Catalysed by ketol-acid reductoisomerase: SEEB0189_022790.
9) (R)-2,3-Dihydroxy-3-methylpentanoate => (S)-3-Methyl-2-oxopentanoic acid. (R)-2,3-Dihydroxy-3-methylpentanoate <=> (S)-3-Methyl-2-oxopentanoic acid + H2O (R05070, EC 4.2.1.9). Catalysed by dihydroxy-acid dehydratase: SEEB0189_002220, SEEB0189_022815.
10) (S)-3-Methyl-2-oxopentanoic acid <=> L-Isoleucine. L-Isoleucine + 2-Oxoglutarate <=> (S)-3-Methyl-2-oxopentanoic acid + L-Glutamate (R02199, EC 2.6.1.42). Catalysed by branched-chain amino acid aminotransferase: SEEB0189_022820.

Citrate cycle, first carbon oxidation, oxaloacetate => 2-oxoglutarate (module M00010, complete in this genome):
1) Oxaloacetate + Acetyl-CoA => Citrate. Citrate + CoA <=> Acetyl-CoA + H2O + Oxaloacetate (R00351, EC 2.3.3.1, 2.3.3.5). Catalysed by citrate synthase: gltA (SEEB0189_015695); 2-methylcitrate synthase: SEEB0189_017465.
2) Citrate => Isocitrate. Citrate <=> cis-Aconitate + H2O (R01325, EC 4.2.1.3). Catalysed by aconitate hydratase 2 / 2-methylisocitrate dehydratase: SEEB0189_018585; aconitate hydratase A / 2-methylisocitrate dehydratase: SEEB0189_010945. Then: Isocitrate <=> cis-Aconitate + H2O (R01900, EC 4.2.1.3). Catalysed by aconitate hydratase 2 / 2-methylisocitrate dehydratase: SEEB0189_018585; aconitate hydratase A / 2-methylisocitrate dehydratase: SEEB0189_010945. Alternatively: Citrate <=> Isocitrate (R01324, EC 4.2.1.3). Catalysed by aconitate hydratase 2 / 2-methylisocitrate dehydratase: SEEB0189_018585; aconitate hydratase A / 2-methylisocitrate dehydratase: SEEB0189_010945.
3) Isocitrate => 2-Oxoglutarate. Isocitrate + NADP+ <=> Oxalosuccinate + NADPH + H+ (R01899, EC 1.1.1.42). Catalysed by isocitrate dehydrogenase: SEEB0189_013380. Then: Oxalosuccinate <=> 2-Oxoglutarate + CO2 (R00268, EC 1.1.1.42). Catalysed by isocitrate dehydrogenase: SEEB0189_013380. Alternatively: Isocitrate + NADP+ <=> 2-Oxoglutarate + CO2 + NADPH + H+ (R00267, EC 1.1.1.42). Catalysed by isocitrate dehydrogenase: SEEB0189_013380.

Ornithine biosynthesis, glutamate => ornithine (module M00028, complete in this genome):
1) L-Glutamate => N-Acetyl-L-glutamate. Acetyl-CoA + L-Glutamate <=> CoA + N-Acetyl-L-glutamate (R00259, EC 2.3.1.1). Catalysed by amino-acid N-acetyltransferase: SEEB0189_005165.
2) N-Acetyl-L-glutamate => N-Acetyl-L-glutamate 5-phosphate. ATP + N-Acetyl-L-glutamate <=> ADP + N-Acetyl-L-glutamate 5-phosphate (R02649, EC 2.7.2.8). Catalysed by acetylglutamate kinase: SEEB0189_021730.
3) N-Acetyl-L-glutamate 5-phosphate => N-Acetyl-L-glutamate 5-semialdehyde. N-Acetyl-L-glutamate 5-semialdehyde + Orthophosphate + NADP+ <=> N-Acetyl-L-glutamate 5-phosphate + NADPH + H+ (R03443, EC 1.2.1.38). Catalysed by N-acetyl-gamma-glutamyl-phosphate reductase: SEEB0189_021735.
4) N-Acetyl-L-glutamate 5-semialdehyde => N-Acetylornithine. N-Acetylornithine + 2-Oxoglutarate <=> N-Acetyl-L-glutamate 5-semialdehyde + L-Glutamate (R02283, EC 2.6.1.11). Catalysed by acetylornithine/N-succinyldiaminopimelate aminotransferase: argD (SEEB0189_002520).
5) N-Acetylornithine => L-Ornithine. N-Acetylornithine + H2O <=> Acetate + L-Ornithine (R00669, EC 3.5.1.16). Catalysed by acetylornithine deacetylase: SEEB0189_021740.

Leucine biosynthesis, 2-oxoisovalerate => 2-oxoisocaproate (module M00432, complete in this genome):
1) 3-Methyl-2-oxobutanoic acid + Acetyl-CoA => alpha-Isopropylmalate. alpha-Isopropylmalate + CoA <=> Acetyl-CoA + 3-Methyl-2-oxobutanoic acid + H2O (R01213, EC 2.3.3.13). Catalysed by 2-isopropylmalate synthase: SEEB0189_018820.
2) alpha-Isopropylmalate => (2R,3S)-3-Isopropylmalate. alpha-Isopropylmalate <=> 2-Isopropylmaleate + H2O (R03968, EC 4.2.1.33). Catalysed by 3-isopropylmalate/(R)-2-methylmalate dehydratase large subunit: SEEB0189_017655, SEEB0189_018830; 3-isopropylmalate/(R)-2-methylmalate dehydratase small subunit: leuD (SEEB0189_017650), leuD (SEEB0189_018835). Then: (2R,3S)-3-Isopropylmalate <=> 2-Isopropylmaleate + H2O (R04001, EC 4.2.1.33). Catalysed by 3-isopropylmalate/(R)-2-methylmalate dehydratase large subunit: SEEB0189_017655, SEEB0189_018830; 3-isopropylmalate/(R)-2-methylmalate dehydratase small subunit: leuD.
3) (2R,3S)-3-Isopropylmalate => 4-Methyl-2-oxopentanoate. (2R,3S)-3-Isopropylmalate + NAD+ <=> (2S)-2-Isopropyl-3-oxosuccinate + NADH + H+ (R04426, EC 1.1.1.85). Catalysed by 3-isopropylmalate dehydrogenase: SEEB0189_018825. Then: 4-Methyl-2-oxopentanoate + CO2 <=> (2S)-2-Isopropyl-3-oxosuccinate (R01652). Non-enzymatic.

Pyruvate oxidation, pyruvate => acetyl-CoA (module M00307, complete in this genome):
1) Pyruvate + Thiamin diphosphate => 2-(alpha-Hydroxyethyl)thiamine diphosphate. Pyruvate + Thiamin diphosphate <=> 2-(alpha-Hydroxyethyl)thiamine diphosphate + CO2 (R00014, EC 1.2.4.1, 2.2.1.6). Catalysed by pyruvate dehydrogenase E1 component: aceE (SEEB0189_018620); acetolactate synthase I/II/III large subunit: SEEB0189_000895, SEEB0189_018810, SEEB0189_022830; acetolactate synthase I/III small subunit: SEEB0189_000900, ilvH; acetolactate synthase II small subunit: ilvM.
2) 2-(alpha-Hydroxyethyl)thiamine diphosphate + Enzyme N6-(lipoyl)lysine <=> [Dihydrolipoyllysine-residue acetyltransferase] S-acetyldihydrolipoyllysine + Thiamin diphosphate (R03270, EC 1.2.4.1). Catalysed by pyruvate dehydrogenase E1 component: aceE.
3) [Dihydrolipoyllysine-residue acetyltransferase] S-acetyldihydrolipoyllysine => Acetyl-CoA + Enzyme N6-(dihydrolipoyl)lysine. Acetyl-CoA + Enzyme N6-(dihydrolipoyl)lysine <=> CoA + [Dihydrolipoyllysine-residue acetyltransferase] S-acetyldihydrolipoyllysine (R02569, EC 2.3.1.12). Catalysed by pyruvate dehydrogenase E2 component (dihydrolipoyllysine-residue acetyltransferase): aceF (SEEB0189_018615).
Alternative to steps 1-3: Pyruvate => Acetyl-CoA. Pyruvate + CoA + NAD+ <=> Acetyl-CoA + CO2 + NADH + H+ (R00209, EC 1.2.1.104). Catalysed by pyruvate dehydrogenase E1 component: aceE; dihydrolipoyl dehydrogenase: SEEB0189_018610; pyruvate dehydrogenase E2 component (dihydrolipoyllysine-residue acetyltransferase): aceF. Alternatively: 2 Reduced ferredoxin + Acetyl-CoA + CO2 + 2 H+ <=> 2 Oxidized ferredoxin + Pyruvate + CoA (R01196, EC 1.2.7.1). Catalysed by pyruvate-ferredoxin/flavodoxin oxidoreductase: SEEB0189_011255. Alternatively: Pyruvate + CoA + Oxidized flavodoxin <=> Acetyl-CoA + CO2 + Reduced flavodoxin (R10866, EC 1.2.8.1). Catalysed by pyruvate-ferredoxin/flavodoxin oxidoreductase: SEEB0189_011255.
4) Enzyme N6-(dihydrolipoyl)lysine => Enzyme N6-(lipoyl)lysine. Enzyme N6-(dihydrolipoyl)lysine + NAD+ <=> Enzyme N6-(lipoyl)lysine + NADH + H+ (R07618, EC 1.8.1.4). Catalysed by dihydrolipoyl dehydrogenase: SEEB0189_018610.

Isoleucine biosynthesis, pyruvate => 2-oxobutanoate (module M00535, partly present):
1) Pyruvate => (R)-2-Methylmalate. Reaction R07399. No gene is listed for this step.
2) (R)-2-Methylmalate => 2-Methylmaleate. (R)-2-Methylmalate <=> 2-Methylmaleate + H2O (R03896, EC 4.2.1.35). Catalysed by 3-isopropylmalate/(R)-2-methylmalate dehydratase large subunit: SEEB0189_017655, SEEB0189_018830; 3-isopropylmalate/(R)-2-methylmalate dehydratase small subunit: leuD.
3) 2-Methylmaleate => D-erythro-3-Methylmalate. 2-Methylmaleate + H2O <=> D-erythro-3-Methylmalate (R03898, EC 4.2.1.35). Catalysed by 3-isopropylmalate/(R)-2-methylmalate dehydratase large subunit: SEEB0189_017655, SEEB0189_018830; 3-isopropylmalate/(R)-2-methylmalate dehydratase small subunit: leuD.
4) D-erythro-3-Methylmalate => 2-Oxobutanoate. 2-Oxobutanoate + CO2 + NADH + H+ <=> D-erythro-3-Methylmalate + NAD+ (R00994, EC 1.1.1.85). Catalysed by 3-isopropylmalate dehydrogenase: SEEB0189_018825.

Further reactions:
L-Aspartate => 4-Phospho-L-aspartate. ATP + L-Aspartate <=> ADP + 4-Phospho-L-aspartate (R00480, EC 2.7.2.4). Catalysed by aspartate kinase: SEEB0189_021345.
4-Phospho-L-aspartate => L-Aspartate 4-semialdehyde. L-Aspartate 4-semialdehyde + Orthophosphate + NADP+ <=> 4-Phospho-L-aspartate + NADPH + H+ (R02291, EC 1.2.1.11). Catalysed by aspartate-semialdehyde dehydrogenase: SEEB0189_002180.
2-Oxoglutarate <=> L-Glutamate. L-Alanine + 2-Oxoglutarate <=> Pyruvate + L-Glutamate (R00258, EC 2.6.1.2). Catalysed by alanine-synthesizing transaminase: SEEB0189_007925.
Links 2-Oxoglutarate + L-Phenylalanine and L-Glutamate + Phenylpyruvate. L-Phenylalanine + 2-Oxoglutarate <=> Phenylpyruvate + L-Glutamate (R00694, EC 2.6.1.1). Catalysed by aspartate aminotransferase: SEEB0189_014580.
Links 2-Oxoglutarate + L-Tyrosine and L-Glutamate + 3-(4-Hydroxyphenyl)pyruvate. L-Tyrosine + 2-Oxoglutarate <=> 3-(4-Hydroxyphenyl)pyruvate + L-Glutamate (R00734, EC 2.6.1.1). Catalysed by aspartate aminotransferase: SEEB0189_014580.
2-Oxoglutarate => Succinyl-CoA. 2-Oxoglutarate + CoA + NAD+ <=> Succinyl-CoA + CO2 + NADH + H+ (R08549, EC 1.2.1.105). Catalysed by 2-oxoglutarate dehydrogenase E1 component: SEEB0189_015670; dihydrolipoyl dehydrogenase: SEEB0189_018610; 2-oxoglutarate dehydrogenase E2 component (dihydrolipoamide succinyltransferase): SEEB0189_015665.
2-Oxoadipate => Glutaryl-CoA. 2-Oxoadipate + CoA + NAD+ <=> Glutaryl-CoA + CO2 + NADH + H+ (R01933, EC 1.2.1.-). Catalysed by dihydrolipoyl dehydrogenase: SEEB0189_018610; 2-oxoglutarate dehydrogenase E2 component (dihydrolipoamide succinyltransferase): SEEB0189_015665.
3-Methyl-2-oxobutanoic acid => 2-Methylpropanoyl-CoA. 3-Methyl-2-oxobutanoic acid + CoA + NAD+ <=> 2-Methylpropanoyl-CoA + CO2 + NADH + H+ (R01210, EC 1.2.1.25). Catalysed by dihydrolipoyl dehydrogenase: SEEB0189_018610.
2-Oxobutanoate <=> (S)-2-Aminobutanoate. (S)-2-Aminobutanoate + 2-Oxoglutarate <=> 2-Oxobutanoate + L-Glutamate (R10991, EC 2.6.1.42). Catalysed by branched-chain amino acid aminotransferase: SEEB0189_022820.
(S)-3-Methyl-2-oxopentanoic acid => (S)-2-Methylbutanoyl-CoA. (S)-3-Methyl-2-oxopentanoic acid + CoA + NAD+ <=> (S)-2-Methylbutanoyl-CoA + CO2 + NADH + H+ (R03171, EC 1.2.1.25). Catalysed by dihydrolipoyl dehydrogenase: SEEB0189_018610.
Oxaloacetate <=> L-Aspartate. L-Aspartate + 2-Oxoglutarate <=> Oxaloacetate + L-Glutamate (R00355, EC 2.6.1.1). Catalysed by aspartate aminotransferase: SEEB0189_014580.
alpha-Isopropylmalate => (2R,3S)-3-Isopropylmalate. (2R,3S)-3-Isopropylmalate <=> alpha-Isopropylmalate (R10170, EC 4.2.1.33). Catalysed by 3-isopropylmalate/(R)-2-methylmalate dehydratase large subunit: SEEB0189_017655, SEEB0189_018830; 3-isopropylmalate/(R)-2-methylmalate dehydratase small subunit: leuD.
(2R,3S)-3-Isopropylmalate => 4-Methyl-2-oxopentanoate. (2R,3S)-3-Isopropylmalate + NAD+ <=> 4-Methyl-2-oxopentanoate + CO2 + NADH + H+ (R10052, EC 1.1.1.85). Catalysed by 3-isopropylmalate dehydrogenase: SEEB0189_018825.
4-Methyl-2-oxopentanoate <=> L-Leucine. L-Leucine + 2-Oxoglutarate <=> 4-Methyl-2-oxopentanoate + L-Glutamate (R01090, EC 2.6.1.42). Catalysed by branched-chain amino acid aminotransferase: SEEB0189_022820.
4-Methyl-2-oxopentanoate => 3-Methylbutanoyl-CoA. 4-Methyl-2-oxopentanoate + CoA + NAD+ <=> 3-Methylbutanoyl-CoA + CO2 + NADH + H+ (R01651, EC 1.2.1.25). Catalysed by dihydrolipoyl dehydrogenase: SEEB0189_018610.
2-(2'-Methylthio)ethylmalic acid <=> 3-(2'-Methylthio)ethylmalic acid (R08620, EC 4.2.1.170). Catalysed by 3-isopropylmalate/(R)-2-methylmalate dehydratase large subunit: SEEB0189_017655, SEEB0189_018830.
Links 2-Oxo-5-methylthiopentanoic acid and Homomethionine. 2-Oxo-5-methylthiopentanoic acid + L-Amino acid <=> Homomethionine + 2-Oxo acid (R08622, EC 2.6.1.-). Catalysed by branched-chain amino acid aminotransferase: SEEB0189_022820.
2-(3'-Methylthio)propylmalic acid <=> 3-(3'-Methylthio)propylmalic acid (R08624, EC 4.2.1.170). Catalysed by 3-isopropylmalate/(R)-2-methylmalate dehydratase large subunit: SEEB0189_017655, SEEB0189_018830.
Links 2-Oxo-6-methylthiohexanoic acid and Dihomomethionine. 2-Oxo-6-methylthiohexanoic acid + L-Amino acid <=> Dihomomethionine + 2-Oxo acid (R08626, EC 2.6.1.-). Catalysed by branched-chain amino acid aminotransferase: SEEB0189_022820.
2-(4'-Methylthio)butylmalic acid <=> 3-(4'-Methylthio)butylmalic acid (R08628, EC 4.2.1.170). Catalysed by 3-isopropylmalate/(R)-2-methylmalate dehydratase large subunit: SEEB0189_017655, SEEB0189_018830.
2-(5'-Methylthio)pentylmalic acid <=> 3-(5'-Methylthio)pentylmalic acid (R08634, EC 4.2.1.170). Catalysed by 3-isopropylmalate/(R)-2-methylmalate dehydratase large subunit: SEEB0189_017655, SEEB0189_018830.
2-(6'-Methylthio)hexylmalic acid <=> 3-(6'-Methylthio)hexylmalic acid (R08641, EC 4.2.1.170). Catalysed by 3-isopropylmalate/(R)-2-methylmalate dehydratase large subunit: SEEB0189_017655, SEEB0189_018830.
2-(7'-Methylthio)heptylmalic acid <=> 3-(7'-Methylthio)heptylmalic acid (R08645, EC 4.2.1.170). Catalysed by 3-isopropylmalate/(R)-2-methylmalate dehydratase large subunit: SEEB0189_017655, SEEB0189_018830.

Modules complete in this genome:
Valine/isoleucine biosynthesis, pyruvate => valine / 2-oxobutanoate => isoleucine (M00019)
Ornithine biosynthesis, glutamate => ornithine (M00028)
Citrate cycle, first carbon oxidation, oxaloacetate => 2-oxoglutarate (M00010)
Citrate cycle, second carbon oxidation, 2-oxoglutarate => oxaloacetate (M00011)
Leucine biosynthesis, 2-oxoisovalerate => 2-oxoisocaproate (M00432)
Pyruvate oxidation, pyruvate => acetyl-CoA (M00307)
